Andres (Talon-Jost/SynCom): guanosine deoxyribonucleotides de novo biosynthesis II
Organism: an organism or community that the file does not name
17 reactions and 4 genes.

1. ATP:2'-deoxy-5-hydroxymethylcytidine-5'-diphosphate phosphotransferase, EC 2.7.4.6
   ATP + 2'-Deoxy-5-hydroxymethylcytidine-5'-diphosphate ⇌ ADP + 2'-Deoxy-5-hydroxymethylcytidine-5'-triphosphate  (cytosol)
   Genes: gnl_DSMZ_unitig_0_quiver_consensus_5731368_5730946

2. ATP:UDP phosphotransferase, EC 2.7.4.6
   ATP + UDP ⇌ ADP + UTP  (cytosol)
   Genes: gnl_DSMZ_unitig_0_quiver_consensus_5731368_5730946

3. ATP:GDP phosphotransferase, EC 2.7.4.6
   ATP + GDP ⇌ ADP + GTP  (cytosol)
   Genes: gnl_DSMZ_unitig_0_quiver_consensus_5731368_5730946

4. ATP:nucleoside-diphosphate phosphotransferase, EC 2.7.4.6
   ATP + NDP ⇌ ADP + NTP  (cytosol)
   Genes: gnl_DSMZ_unitig_0_quiver_consensus_5731368_5730946

5. ATP:CDP phosphotransferase, EC 2.7.4.6
   ATP + CDP ⇌ ADP + CTP  (cytosol)
   Genes: gnl_DSMZ_unitig_0_quiver_consensus_5731368_5730946

6. ATP:IDP phosphotransferase, EC 2.7.4.6
   ATP + IDP ⇌ ADP + ITP  (cytosol)
   Genes: gnl_DSMZ_unitig_0_quiver_consensus_5731368_5730946

7. ATP:dTDP phosphotransferase, EC 2.7.4.6
   ATP + dTDP ⇌ ADP + TTP  (cytosol)
   Genes: gnl_DSMZ_unitig_0_quiver_consensus_5731368_5730946

8. ATP:dIDP phosphotransferase, EC 2.7.4.6
   ATP + dIDP ⇌ ADP + dITP  (cytosol)
   Genes: gnl_DSMZ_unitig_0_quiver_consensus_5731368_5730946

9. ATP:dADP phosphotransferase, EC 2.7.4.6
   ATP + dADP ⇌ ADP + dATP  (cytosol)
   Genes: gnl_DSMZ_unitig_0_quiver_consensus_5731368_5730946

10. ATP:dGDP phosphotransferase, EC 2.7.4.6
   ATP + dGDP ⇌ ADP + dGTP  (cytosol)
   Genes: gnl_DSMZ_unitig_0_quiver_consensus_5731368_5730946

11. ATP:dCDP phosphotransferase, EC 2.7.4.6
   ATP + dCDP ⇌ ADP + dCTP  (cytosol)
   Genes: gnl_DSMZ_unitig_0_quiver_consensus_5731368_5730946

12. ATP:dUDP phosphotransferase, EC 2.7.4.6
   ATP + dUDP ⇌ ADP + dUTP  (cytosol)
   Genes: gnl_DSMZ_unitig_0_quiver_consensus_5731368_5730946

13. 2'-Deoxyadenosine 5'-diphosphate:oxidized-thioredoxin 2'-oxidoreductase, EC 1.17.4.1
   ADP + trdrd → H2O + dADP + trdox  (cytosol)
   Genes: (gnl_DSMZ_unitig_0_quiver_consensus_3992318_3991287 or gnl_DSMZ_unitig_0_quiver_consensus_5191524_5192549) and gnl_DSMZ_unitig_0_quiver_consensus_5140809_5143121

14. 2'-Deoxyribonucleoside diphosphate:oxidized-thioredoxin 2'-oxidoreductase, EC 1.17.4.1
   H2O + trdox + 2'-Deoxyribonucleoside diphosphate ⇌ trdrd + Ribonucleoside diphosphate  (cytosol)
   Genes: (gnl_DSMZ_unitig_0_quiver_consensus_3992318_3991287 or gnl_DSMZ_unitig_0_quiver_consensus_5191524_5192549) and gnl_DSMZ_unitig_0_quiver_consensus_5140809_5143121

15. 2'-Deoxyguanosine 5'-diphosphate:oxidized-thioredoxin 2'-oxidoreductase, EC 1.17.4.1
   GDP + trdrd → H2O + dGDP + trdox  (cytosol)
   Genes: (gnl_DSMZ_unitig_0_quiver_consensus_3992318_3991287 or gnl_DSMZ_unitig_0_quiver_consensus_5191524_5192549) and gnl_DSMZ_unitig_0_quiver_consensus_5140809_5143121

16. 2'-Deoxyuridine 5'-diphosphate:oxidized-thioredoxin 2'-oxidoreductase, EC 1.17.4.1
   UDP + trdrd → H2O + dUDP + trdox  (cytosol)
   Genes: (gnl_DSMZ_unitig_0_quiver_consensus_3992318_3991287 or gnl_DSMZ_unitig_0_quiver_consensus_5191524_5192549) and gnl_DSMZ_unitig_0_quiver_consensus_5140809_5143121

17. 2'-Deoxycytidine diphosphate:oxidized-thioredoxin 2'-oxidoreductase, EC 1.17.4.1
   CDP + trdrd → H2O + dCDP + trdox  (cytosol)
   Genes: (gnl_DSMZ_unitig_0_quiver_consensus_3992318_3991287 or gnl_DSMZ_unitig_0_quiver_consensus_5191524_5192549) and gnl_DSMZ_unitig_0_quiver_consensus_5140809_5143121

Genes: gnl_DSMZ_unitig_0_quiver_consensus_5731368_5730946, gnl_DSMZ_unitig_0_quiver_consensus_3992318_3991287, gnl_DSMZ_unitig_0_quiver_consensus_5191524_5192549, gnl_DSMZ_unitig_0_quiver_consensus_5140809_5143121